One subsystem of Lreu_ca_gp_standardlized (Lactobacillus_reuteri_MM41A_GEM), a genome-scale metabolic model of Limosilactobacillus reuteri: 4 reactions and 5 genes.
The model file names no subsystems; reactions are grouped by the subsystem or pathway that their identifiers have in BiGG, VMH, KEGG or MetaCyc, so a group may be only a fragment of its pathway.

reaction | equation | compartment | EC | gene rule | PMID
Hydroxyacylglutathione hydrolase | H2O + (R)-S-Lactoylglutathione => Reduced glutathione + H+ + D-Lactate | cytosol | 3.1.2.6 | - | -
Methylglyoxal synthase | Dihydroxyacetone phosphate => Methylglyoxal + Phosphate | cytosol | 4.2.3.3 | unknown gene | -
Aldose reductase (methylglyoxal) | H+ + Methylglyoxal + Nicotinamide adenine dinucleotide phosphate - reduced => Acetol + Nicotinamide adenine dinucleotide phosphate | cytosol | 1.1.1, 1.1.1.- | G_MBLCLPDI_00187 or G_MBLCLPDI_00534 or G_MBLCLPDI_01445 or G_MBLCLPDI_02063 | -
D-Lactaldehyde:NAD+ 1-oxidoreductase | H+ + Methylglyoxal + Nicotinamide adenine dinucleotide - reduced => D-Lactaldehyde + Nicotinamide adenine dinucleotide | cytosol | 1.1.1.78, 1.1.1.79 | G_MBLCLPDI_02000 | -

Subsystem: Methylglyoxal Metabolism